523796.83 (emmamglass/PATHGENN): Lysine biosynthesis
Organism: Staphylococcus aureus subsp. aureus ST398
11 reactions and 16 genes.
The model file names no subsystems; reactions are grouped by the subsystem or pathway that their identifiers have in BiGG, VMH, KEGG or MetaCyc, so a group may be only a fragment of its pathway.
The model names genes by KEGG entries, such as sug:SAPIG1047. These are probably homologs, not this organism's own genes.

1. Acetyl-L,L-diaminopimelate aminotransferase, EC 2.6.1.-
   2-Oxoglutarate + N-acetyl-LL-2,6-diaminopimelate <-> L-Glutamate + L-2-Acetamido-6-oxopimelate  (cytosol)
   Genes: sug:SAPIG1047

2. 2-Aminoadipic Aminotransferase, EC 2.6.1.39
   L-2-Aminoadipate + 2-Oxoglutarate <-> L-Glutamate + 2-Oxoadipate  (cytosol)
   Genes: cad:Curi_c14420 or cazo:G3A45_01270

3. Acetyl-CoA:L-2,3,4,5-tetrahydrodipicolinate N2-acetyltransferase, EC 2.3.1.89
   tetrahydrodipicolinate + H2O + Acetyl-CoA <-> L-2-Acetamido-6-oxopimelate + CoA  (cytosol)
   Genes: wei:EQG49_11605 or sau:SA1229

4. N-Succinyl-LL-2,6-diaminoheptanedioate amidohydrolase, EC 3.5.1.18
   N-Succinyl-L-2,6-diaminopimelate + H2O <-> Succinate + LL-2,6-Diaminopimelate  (cytosol)
   Genes: sar:SAR2109 or cml:BN424_3161 or sud:ST398NM01_1804

5. N6-Acetyl-LL-2,6-diaminoheptanedioate amidohydrolase, EC 3.5.1.47
   N-acetyl-LL-2,6-diaminopimelate + H2O <-> LL-2,6-Diaminopimelate + Acetate  (cytosol)
   Genes: roc:HF520_15070

6. LL-2,6-Diaminoheptanedioate 2-epimerase, EC 5.1.1.7
   LL-2,6-Diaminopimelate <-> meso-2,6-Diaminopimelate  (cytosol)

7. DAP-decarboxylase, EC 4.1.1.20
   meso-2,6-Diaminopimelate + H+ -> L-Lysine + CO2  (cytosol)
   Genes: kor:AWR26_22145 or sud:ST398NM01_1401

8. Udp-N-Acetylmuramoyl-L-Alanyl-D-Glutamate:(L)-Meso-2,6-Diaminoheptanedioate Gamma-Ligase (Adp-Forming), EC 6.3.2.13
   ATP + meso-2,6-Diaminopimelate + UDP-N-acetylmuramoyl-L-alanyl-D-glutamate -> UDP-N-acetylmuramoyl-L-alanyl-D-gamma-glutamyl-meso-2-6-diaminopimelate + ADP + Phosphate + H+  (cytosol)

9. UDP-N-acetylmuramoyl-L-alanyl-D-glutamyl-meso-2,6-diaminopimeloyl-D-alanyl-D-alanine synthetase, EC 6.3.2.10, 6.3.2.15
   UDP-N-acetylmuramoyl-L-alanyl-D-gamma-glutamyl-meso-2-6-diaminopimelate + ATP + Ala-Ala <-> UDP-N-acetylmuramoyl-L-alanyl-D-glutamyl-6-carboxy-L-lysyl-D-alanyl- D-alanine + ADP + Phosphate + H+  (cytosol)
   Genes: sud:ST398NM01_2123 or hmo:HM1_1592 or halk:CUU95_12670 or slac:SKTS_14590

10. (S)-2,3,4,5-tetrahydropyridine-2,6-dicarboxylate:NAD(P)+ oxidoreductase, EC 1.3.1.26
   NAD + tetrahydrodipicolinate <-> Dihydrodipicolinate + NADH + H+  (cytosol)
   Genes: sud:ST398NM01_1397

11. (S)-2,3,4,5-tetrahydropyridine-2,6-dicarboxylate:NAD(P)+ oxidoreductase, EC 1.3.1.26
   NADP + tetrahydrodipicolinate <-> NADPH + H+ + Dihydrodipicolinate  (cytosol)
   Genes: sud:ST398NM01_1397

Genes: sug:SAPIG1047, kor:AWR26_22145, sud:ST398NM01_1401, sud:ST398NM01_2123, hmo:HM1_1592, halk:CUU95_12670, slac:SKTS_14590, sar:SAR2109, cml:BN424_3161, sud:ST398NM01_1804, wei:EQG49_11605, sau:SA1229, sud:ST398NM01_1397, cad:Curi_c14420, cazo:G3A45_01270, roc:HF520_15070